Mismatch repair - Afipia carboxidovorans OM5 (Mississippi)
KEGG pathway oca03430
Organism: Afipia carboxidovorans OM5 (Mississippi) (Prokaryotes > Bacteria > Alphaproteobacteria > Afipia)
The steps and any description are KEGG's general ones. This genome's genes are matched to them by orthology.
Class: Genetic Information Processing > Replication and repair

## Genes
  mutS (OCAR_4122): DNA mismatch repair protein MutS [K03555]
  OCAR_7241: DNA mismatch repair protein [K03572]
  OCAR_5265: DNA helicase II [K03657; EC 5.6.2.4]
  OCAR_4156: UvrD/REP helicase [K03657; EC 5.6.2.4]
  xseA (OCAR_7248): exodeoxyribonuclease VII, large subunit [K03601; EC 3.1.11.6]
  xseB (OCAR_6894): exodeoxyribonuclease VII, small subunit [K03602; EC 3.1.11.6]
  recJ (OCAR_6019): single-stranded-DNA-specific exonuclease RecJ [K07462; EC 3.1.-.-]
  OCAR_6235: single-stranded DNA-binding protein (SSB) [K03111]
  OCAR_5539: single-stranded DNA-binding protein (SSB) [K03111]
  OCAR_7689: single-strand binding protein family [K03111]
  OCAR_7645: single-strand binding protein family [K03111]
  OCAR_5953: DNA polymerase III subunit alpha [K02337; EC 2.7.7.7]
  dnaN (OCAR_4536): DNA polymerase III, beta subunit [K02338; EC 2.7.7.7]
  OCAR_7545: DNA polymerase III, subunits gamma and tau [K02343; EC 2.7.7.7]
  holA (OCAR_4365): DNA polymerase III, delta subunit [K02340; EC 2.7.7.7]
  OCAR_6126: DNA polymerase III subunit delta [K02341; EC 2.7.7.7]
  dnaQ (OCAR_4388): DNA polymerase III, epsilon subunit [K02342; EC 2.7.7.7]
  OCAR_6351: DNA polymerase III subunit chi [K02339; EC 2.7.7.7]
  ligA (OCAR_5254): DNA ligase, NAD-dependent [K01972; EC 6.5.1.2]
